Reactions with no subsystem in Dialister succinatiphilus (metagenomic species pangenome msp_0383) (part 2 of 3)
Subsystem of Gut microbiome atlas model msp_0383, a genome-scale metabolic model of Dialister succinatiphilus (metagenomic species pangenome msp_0383). It holds 483 reactions.

164. glycerol-3-phosphate acyltransferase (C14:1), EC 2.3.1.15
   Glycerol-3-phosphate + Tetradecenoyl-ACP <=> ACP + 1-tetradec-7-enoyl-sn-glycerol 3-phosphate  (cytosol)

165. glycerol-3-phosphate acyltransferase (C18:1), EC 2.3.1.15
   Glycerol-3-phosphate + Octadecenoyl-ACP <=> ACP + 1-octadec-11-enoyl-sn-glycerol 3-phosphate  (cytosol)

166. Lysophospholipase L1 (2-acylglycerophosphotidate, n-C18:1) (periplasm), EC 3.1.1.5
   H2O + 1-octadec-11-enoyl-sn-glycerol 3-phosphate => H+ + Glycerol-3-phosphate + octadecenoate  (cytosol)

167. glycerol-3-phosphate acyltransferase (C14:0), EC 2.3.1.15
   Glycerol-3-phosphate + Myristoyl-ACP => ACP + 1-tetradecanoyl-sn-glycerol 3-phosphate  (cytosol)

168. 1-tetradecanoyl-sn-glycerol 3-phosphate O-acyltransferase (n-C14:0), EC 2.3.1.51
   Myristoyl-ACP + 1-tetradecanoyl-sn-glycerol 3-phosphate => ACP + 1,2-ditetradecanoyl-sn-glycerol 3-phosphate  (cytosol)

169. CDP-diacylglycerol synthetase (n-C14:0), EC 2.7.7.41
   CTP + 1,2-ditetradecanoyl-sn-glycerol 3-phosphate <=> PPi + CDP-1,2-ditetradecanoylglycerol  (cytosol)

170. Phospholipase A1 (phosphatidate, n-C14:0) (periplasm), EC 3.1.1.32
   H2O + 1,2-ditetradecanoyl-sn-glycerol 3-phosphate => H+ + Myristic acid + 2-tetradecanoyl-sn-glycerol 3-phosphate  (cytosol)

171. Lysophospholipase L2 (2-acylglycerophosphotidate, n-C14:0), EC 3.1.1.5
   H2O + 2-tetradecanoyl-sn-glycerol 3-phosphate => H+ + Glycerol-3-phosphate + Myristic acid  (cytosol)

172. glycerol-3-phosphate acyltransferase (C16:0), EC 2.3.1.15
   Glycerol-3-phosphate + Palmitoyl-ACP => ACP + 1-hexadecanoyl-sn-glycerol 3-phosphate  (cytosol)

173. 1-hexadecanoyl-sn-glycerol 3-phosphate O-acyltransferase (n-C16:0), EC 2.3.1.51
   Palmitoyl-ACP + 1-hexadecanoyl-sn-glycerol 3-phosphate => ACP + 1,2-dihexadecanoyl-sn-glycerol 3-phosphate  (cytosol)

174. CDP-diacylglycerol synthetase (n-C16:0), EC 2.7.7.41
   CTP + 1,2-dihexadecanoyl-sn-glycerol 3-phosphate <=> PPi + CDP-1,2-dihexadecanoylglycerol  (cytosol)

175. Phospholipase A1 (phosphatidate, n-C16:0) (periplasm), EC 3.1.1.32
   H2O + 1,2-dihexadecanoyl-sn-glycerol 3-phosphate => H+ + Palmitate + 2-hexadecanoyl-sn-glycerol 3-phosphate  (cytosol)

176. Lysophospholipase L2 (2-acylglycerophosphotidate, n-C16:0), EC 3.1.1.5
   H2O + 2-hexadecanoyl-sn-glycerol 3-phosphate => H+ + Glycerol-3-phosphate + Palmitate  (cytosol)

177. glycerol-3-phosphate acyltransferase (C16:1), EC 2.3.1.15
   Glycerol-3-phosphate + Hexadecenoyl-ACP => ACP + 1-hexadec-9-enoyl-sn-glycerol 3-phosphate  (cytosol)

178. 1-hexadec-7-enoyl-sn-glycerol 3-phosphate O-acyltransferase (n-C16:1), EC 2.3.1.51
   Hexadecenoyl-ACP + 1-hexadec-9-enoyl-sn-glycerol 3-phosphate => ACP + 1,2-dihexadec-9-enoyl-sn-glycerol 3-phosphate  (cytosol)

179. CDP-diacylglycerol synthetase (n-C16:1), EC 2.7.7.41
   CTP + 1,2-dihexadec-9-enoyl-sn-glycerol 3-phosphate <=> PPi + CDP-1,2-dihexadec-9-enoylglycerol  (cytosol)

180. Phospholipase A1 (phosphatidate, n-C16:1) (periplasm), EC 3.1.1.32
   H2O + 1,2-dihexadec-9-enoyl-sn-glycerol 3-phosphate => H+ + hexadecenoate + 2-hexadec-9-enoyl-sn-glycerol 3-phosphate  (cytosol)

181. Lysophospholipase L2 (2-acylglycerophosphotidate, n-C16:1), EC 3.1.1.5
   H2O + 2-hexadec-9-enoyl-sn-glycerol 3-phosphate => H+ + Glycerol-3-phosphate + hexadecenoate  (cytosol)

182. glycerol-3-phosphate acyltransferase (C18:0), EC 2.3.1.15
   Glycerol-3-phosphate + Octadecanoyl-ACP => ACP + 1-octadecanoyl-sn-glycerol 3-phosphate  (cytosol)

183. 1-octadecanoyl-sn-glycerol 3-phosphate O-acyltransferase (n-C18:0), EC 2.3.1.51
   Octadecanoyl-ACP + 1-octadecanoyl-sn-glycerol 3-phosphate => ACP + 1,2-dioctadecanoyl-sn-glycerol 3-phosphate  (cytosol)

184. Phospholipase A2 (phosphatidate, n-C18:0) (periplasm), EC 3.1.1.4
   H2O + 1,2-dioctadecanoyl-sn-glycerol 3-phosphate => H+ + ocdca + 1-octadecanoyl-sn-glycerol 3-phosphate  (cytosol)

185. Lysophospholipase L1 (2-acylglycerophosphotidate, n-C18:0) (periplasm), EC 3.1.1.5
   H2O + 1-octadecanoyl-sn-glycerol 3-phosphate => H+ + Glycerol-3-phosphate + ocdca  (cytosol)

186. palmitoyl-glycerol-3-phosphate O-acyltransferase, EC 2.3.1.15
   Glycerol-3-phosphate + Palmitoyl-CoA => CoA + 1-hexadecanoyl-sn-glycerol 3-phosphate  (cytosol)

187. Lysophospholipase L1 (2-acylglycerophosphotidate, n-C16:0) (periplasm), EC 3.1.1.5
   H2O + 1-hexadecanoyl-sn-glycerol 3-phosphate => H+ + Glycerol-3-phosphate + Palmitate  (cytosol)

188. myristoyl-glycerol-3-phosphate O-acyltransferase, EC 2.3.1.15
   Glycerol-3-phosphate + Myristoyl-CoA => CoA + 1-tetradecanoyl-sn-glycerol 3-phosphate  (cytosol)

189. Lysophospholipase L1 (2-acylglycerophosphotidate, n-C14:0) (periplasm), EC 3.1.1.5
   H2O + 1-tetradecanoyl-sn-glycerol 3-phosphate => H+ + Glycerol-3-phosphate + Myristic acid  (cytosol)

190. isoheptadecanoyl-glycerol-3-phosphate O-acyltransferase, EC 2.3.1.15
   Glycerol-3-phosphate + fa11coa => CoA + 1-isoheptadecanoyl-sn-glycerol 3-phosphate  (cytosol)

191. isoheptadecanoyl-1-acylglycerol-3-phosphate O-acyltransferase, EC 2.3.1.51
   fa11coa + 1-isoheptadecanoyl-sn-glycerol 3-phosphate => CoA + 1,2-diisoheptadecanoyl-sn-glycerol 3-phosphate  (cytosol)

192. isoheptadecanoyl-phosphatidate cytidylyltransferase, EC 2.7.7.41
   CTP + 1,2-diisoheptadecanoyl-sn-glycerol 3-phosphate <=> PPi + CDP-1,2-diisoheptadecanoylglycerol  (cytosol)

193. isoheptadecanoyl-CDPdiacylglycerol-serine O-phosphatidyltransferase, EC 2.7.8.8
   L-Serine + CDP-1,2-diisoheptadecanoylglycerol => CMP + H+ + Diisoheptadecanoylphosphatidylserine  (cytosol)

194. anteisoheptadecanoyl-glycerol-3-phosphate O-acyltransferase, EC 2.3.1.15
   Glycerol-3-phosphate + fa12coa => CoA + 1-anteisoheptadecanoyl-sn-glycerol 3-phosphate  (cytosol)

195. anteisoheptadecanoyl-1-acylglycerol-3-phosphate O-acyltransferase, EC 2.3.1.51
   fa12coa + 1-anteisoheptadecanoyl-sn-glycerol 3-phosphate => CoA + 1,2-dianteisoheptadecanoyl-sn-glycerol 3-phosphate  (cytosol)

196. anteisoheptadecanoyl-phosphatidate cytidylyltransferase, EC 2.7.7.41
   CTP + 1,2-dianteisoheptadecanoyl-sn-glycerol 3-phosphate <=> PPi + CDP-1,2-dianteisoheptadecanoylglycerol  (cytosol)

197. anteisoheptadecanoyl-CDPdiacylglycerol-serine O-phosphatidyltransferase, EC 2.7.8.8
   L-Serine + CDP-1,2-dianteisoheptadecanoylglycerol => CMP + H+ + Dianteisoheptadecanoylphosphatidylserine  (cytosol)

198. isotetradecanoyl-glycerol-3-phosphate O-acyltransferase, EC 2.3.1.15
   Glycerol-3-phosphate + fa1coa => CoA + 1-isotetradecanoyl-sn-glycerol 3-phosphate  (cytosol)

199. isotetradecanoyl-1-acylglycerol-3-phosphate O-acyltransferase, EC 2.3.1.51
   fa1coa + 1-isotetradecanoyl-sn-glycerol 3-phosphate => CoA + 1,2-diisotetradecanoyl-sn-glycerol 3-phosphate  (cytosol)

200. isotetradecanoyl-phosphatidate cytidylyltransferase, EC 2.7.7.41
   CTP + 1,2-diisotetradecanoyl-sn-glycerol 3-phosphate <=> PPi + CDP-1,2-diisotetradecanoylglycerol  (cytosol)

201. isotetradecanoyl-CDPdiacylglycerol-serine O-phosphatidyltransferase, EC 2.7.8.8
   L-Serine + CDP-1,2-diisotetradecanoylglycerol => CMP + H+ + Diisotetradecanoylphosphatidylserine  (cytosol)

202. isopentadecanoyl-glycerol-3-phosphate O-acyltransferase, EC 2.3.1.15
   Glycerol-3-phosphate + fa3coa => CoA + 1-isopentadecanoyl-sn-glycerol 3-phosphate  (cytosol)

203. isopentadecanoyl-1-acylglycerol-3-phosphate O-acyltransferase, EC 2.3.1.51
   fa3coa + 1-isopentadecanoyl-sn-glycerol 3-phosphate => CoA + 1,2-diisopentadecanoyl-sn-glycerol 3-phosphate  (cytosol)

204. isopentadecanoyl-phosphatidate cytidylyltransferase, EC 2.7.7.41
   CTP + 1,2-diisopentadecanoyl-sn-glycerol 3-phosphate <=> PPi + CDP-1,2-diisopentadecanoylglycerol  (cytosol)

205. isopentadecanoyl-CDPdiacylglycerol-serine O-phosphatidyltransferase, EC 2.7.8.8
   L-Serine + CDP-1,2-diisopentadecanoylglycerol => CMP + H+ + Diisopentadecanoylphosphatidylserine  (cytosol)

206. anteisopentadecanoyl-glycerol-3-phosphate O-acyltransferase, EC 2.3.1.15
   Glycerol-3-phosphate + fa4coa => CoA + 1-anteisopentadecanoyl-sn-glycerol 3-phosphate  (cytosol)

207. anteisopentadecanoyl-1-acylglycerol-3-phosphate O-acyltransferase, EC 2.3.1.51
   fa4coa + 1-anteisopentadecanoyl-sn-glycerol 3-phosphate => CoA + 1,2-dianteisopentadecanoyl-sn-glycerol 3-phosphate  (cytosol)

208. anteisopentadecanoyl-phosphatidate cytidylyltransferase, EC 2.7.7.41
   CTP + 1,2-dianteisopentadecanoyl-sn-glycerol 3-phosphate <=> PPi + CDP-1,2-dianteisopentadecanoylglycerol  (cytosol)

209. anteisopentadecanoyl-CDPdiacylglycerol-serine O-phosphatidyltransferase, EC 2.7.8.8
   L-Serine + CDP-1,2-dianteisopentadecanoylglycerol => CMP + H+ + Dianteisopentadecanoylphosphatidylserine  (cytosol)

210. isohexadecanoyl-glycerol-3-phosphate O-acyltransferase, EC 2.3.1.15
   Glycerol-3-phosphate + fa6coa => CoA + 1-isohexadecanoyl-sn-glycerol 3-phosphate  (cytosol)

211. isohexadecanoyl-1-acylglycerol-3-phosphate O-acyltransferase, EC 2.3.1.51
   fa6coa + 1-isohexadecanoyl-sn-glycerol 3-phosphate => CoA + 1,2-diisohexadecanoyl-sn-glycerol 3-phosphate  (cytosol)

212. isohexadecanoyl-phosphatidate cytidylyltransferase, EC 2.7.7.41
   CTP + 1,2-diisohexadecanoyl-sn-glycerol 3-phosphate <=> PPi + CDP-1,2-diisohexadecanoylglycerol  (cytosol)

213. isohexadecanoyl-CDPdiacylglycerol-serine O-phosphatidyltransferase, EC 2.7.8.8
   L-Serine + CDP-1,2-diisohexadecanoylglycerol => CMP + H+ + Diisohexadecanoylphosphatidylserine  (cytosol)

214. myristoyl-1-acylglycerol-3-phosphate O-acyltransferase, EC 2.3.1.51
   Myristoyl-CoA + 1-tetradecanoyl-sn-glycerol 3-phosphate => CoA + 1,2-ditetradecanoyl-sn-glycerol 3-phosphate  (cytosol)

215. Phospholipase A2 (phosphatidate, n-C14:0) (periplasm), EC 3.1.1.4
   H2O + 1,2-ditetradecanoyl-sn-glycerol 3-phosphate => H+ + Myristic acid + 1-tetradecanoyl-sn-glycerol 3-phosphate  (cytosol)

216. palmitoyl-1-acylglycerol-3-phosphate O-acyltransferase, EC 2.3.1.51
   Palmitoyl-CoA + 1-hexadecanoyl-sn-glycerol 3-phosphate => CoA + 1,2-dihexadecanoyl-sn-glycerol 3-phosphate  (cytosol)

217. Phospholipase A2 (phosphatidate, n-C16:0) (periplasm), EC 3.1.1.4
   H2O + 1,2-dihexadecanoyl-sn-glycerol 3-phosphate => H+ + Palmitate + 1-hexadecanoyl-sn-glycerol 3-phosphate  (cytosol)

218. Phospholipase A2 (phosphatidate, n-C16:1) (periplasm), EC 3.1.1.4
   H2O + 1,2-dihexadec-9-enoyl-sn-glycerol 3-phosphate => H+ + hexadecenoate + 1-hexadec-9-enoyl-sn-glycerol 3-phosphate  (cytosol)

219. Lysophospholipase L1 (2-acylglycerophosphotidate, n-C16:1) (periplasm), EC 3.1.1.5
   H2O + 1-hexadec-9-enoyl-sn-glycerol 3-phosphate => H+ + Glycerol-3-phosphate + hexadecenoate  (cytosol)

220. Lysophospholipase L1 (2-acylglycerophosphotidate, n-C14:1) (periplasm), EC 3.1.1.5
   H2O + 1-tetradec-7-enoyl-sn-glycerol 3-phosphate => H+ + Glycerol-3-phosphate + tetradecenoate  (cytosol)

221. CDP-diacylglycerol synthetase (n-C18:1), EC 2.7.7.41
   CTP + 1,2-dioctadec-11-enoyl-sn-glycerol 3-phosphate <=> PPi + CDP-1,2-dioctadec-11-enoylglycerol  (cytosol)

222. Phosphatidylserine syntase (n-C18:1), EC 2.7.8.8
   L-Serine + CDP-1,2-dioctadec-11-enoylglycerol => CMP + H+ + phosphatidylserine dioctadec-11-enoyl  (cytosol)

223. Phosphatidylserine decarboxylase (n-C18:1), EC 4.1.1.65
   2 H+ + phosphatidylserine dioctadec-11-enoyl <=> CO2 + phosphatidylethanolamine dioctadec-11-enoyl  (cytosol)

224. cyclopropane fatty acid synthase (Phosphatidylethanolamine, n-C18:0), EC 2.1.1.79
   2 S-Adenosyl-L-methionine + phosphatidylethanolamine dioctadec-11-enoyl => 2 S-Adenosyl-homocysteine + 3 H+ + cyclopropane phosphatidylethanolamine dioctadec-11,12-cyclo-anoyl  (cytosol)

225. Phospholipase A1 (phosphatidylethanolamine, n-C18:1) (periplasm), EC 3.1.1.32
   H2O + phosphatidylethanolamine dioctadec-11-enoyl => H+ + octadecenoate + 2-Acyl-sn-glycero-3-phosphoethanolamine octadec-11-enoyl  (cytosol)

226. Lysophospholipase L2 (2-acylglycerophosphoethanolamine, n-C18:1), EC 3.1.1.5
   H2O + 2-Acyl-sn-glycero-3-phosphoethanolamine octadec-11-enoyl => H+ + Glycerophosphoethanolamine + octadecenoate  (cytosol)

227. Phospholipase A2 (phosphatidylethanolamine, n-C18:1) (periplasm), EC 3.1.1.4
   H2O + phosphatidylethanolamine dioctadec-11-enoyl => H+ + L-2-Lysophosphatidylethanolamine + octadecenoate  (cytosol)

228. Phospholipase A1 (phosphatidate, n-C18:1) (periplasm), EC 3.1.1.32
   H2O + 1,2-dioctadec-11-enoyl-sn-glycerol 3-phosphate => H+ + octadecenoate + 2-octadec-11-enoyl-sn-glycerol 3-phosphate  (cytosol)

229. Lysophospholipase L2 (2-acylglycerophosphotidate, n-C18:1), EC 3.1.1.5
   H2O + 2-octadec-11-enoyl-sn-glycerol 3-phosphate => H+ + Glycerol-3-phosphate + octadecenoate  (cytosol)

230. Phospholipase A2 (phosphatidate, n-C18:1) (periplasm), EC 3.1.1.4
   H2O + 1,2-dioctadec-11-enoyl-sn-glycerol 3-phosphate => H+ + octadecenoate + 1-octadec-11-enoyl-sn-glycerol 3-phosphate  (cytosol)

231. CDP-diacylglycerol synthetase (n-C14:1), EC 2.7.7.41
   CTP + 1,2-ditetradec-7-enoyl-sn-glycerol 3-phosphate <=> PPi + CDP-1,2-ditetradec-7-enoylglycerol  (cytosol)

232. Phospholipase A1 (phosphatidate, n-C14:1) (periplasm), EC 3.1.1.32
   H2O + 1,2-ditetradec-7-enoyl-sn-glycerol 3-phosphate => H+ + tetradecenoate + 2-tetradec-7-enoyl-sn-glycerol 3-phosphate  (cytosol)

233. Lysophospholipase L2 (2-acylglycerophosphotidate, n-C14:1), EC 3.1.1.5
   H2O + 2-tetradec-7-enoyl-sn-glycerol 3-phosphate => H+ + Glycerol-3-phosphate + tetradecenoate  (cytosol)

234. Phospholipase A2 (phosphatidate, n-C14:1) (periplasm), EC 3.1.1.4
   H2O + 1,2-ditetradec-7-enoyl-sn-glycerol 3-phosphate => H+ + tetradecenoate + 1-tetradec-7-enoyl-sn-glycerol 3-phosphate  (cytosol)

235. 1-tetradecanoyl-sn-glycerol 3-phosphate O-acyltransferase (n-C12:0), EC 2.3.1.51
   Dodecanoyl-ACP + 1-dodecanoyl-sn-glycerol 3-phosphate => ACP + 1,2-didodecanoyl-sn-glycerol 3-phosphate  (cytosol)

236. CDP-diacylglycerol synthetase (n-C12:0), EC 2.7.7.41
   CTP + 1,2-didodecanoyl-sn-glycerol 3-phosphate <=> PPi + CDP-1,2-didodecanoylglycerol  (cytosol)

237. Phospholipase A1 (phosphatidate, n-C12:0) (periplasm), EC 3.1.1.32
   H2O + 1,2-didodecanoyl-sn-glycerol 3-phosphate => H+ + ddca + 2-dodecanoyl-sn-glycerol 3-phosphate  (cytosol)

238. Lysophospholipase L2 (2-acylglycerophosphotidate, n-C12:0), EC 3.1.1.5
   H2O + 2-dodecanoyl-sn-glycerol 3-phosphate => H+ + Glycerol-3-phosphate + ddca  (cytosol)

239. Phospholipase A2 (phosphatidate, n-C12:0) (periplasm), EC 3.1.1.4
   H2O + 1,2-didodecanoyl-sn-glycerol 3-phosphate => H+ + ddca + 1-dodecanoyl-sn-glycerol 3-phosphate  (cytosol)

240. Lysophospholipase L1 (2-acylglycerophosphotidate, n-C12:0) (periplasm), EC 3.1.1.5
   H2O + 1-dodecanoyl-sn-glycerol 3-phosphate => H+ + Glycerol-3-phosphate + ddca  (cytosol)

241. Lysophospholipase L2 (2-acylglycerophosphoethanolamine, n-C18:0), EC 3.1.1.5
   H2O + 2-Acyl-sn-glycero-3-phosphoethanolamine (n-C18:0) => H+ + Glycerophosphoethanolamine + ocdca  (cytosol)

242. Phosphatidylserine syntase (Ecoli), EC 2.7.8.8
   L-Serine + CDP-diacylglycerol => CMP + phosphatidylserine (Ecoli)  (cytosol)

243. Phosphatidylserine decarboxylase (Ecoli), EC 4.1.1.65
   H+ + phosphatidylserine (Ecoli) => CO2 + Phosphatidylethanolamine (Ecoli)  (cytosol)

244. L-iditol:NAD+ 2-oxidoreductase, EC 1.1.1.14
   NADH + H+ + L-Sorbose => NAD + L-Iditol  (cytosol)

245. di-trans,poly-cis-decaprenyl-diphosphate:isopentenyl-diphosphate, EC 2.5.1.31
   Isopentenyldiphosphate + all trans Decaprenyl diphosphate => PPi + Bactoprenyl diphosphate  (cytosol)

246. murein polymerizing transglycosylase 2 (three linked units)
   Undecaprenyl-diphospho-N-acetylmuramoyl--N-acetylglucosamine-L-ala-D-glu-meso-2-6-diaminopimeloyl-D-ala-D-ala + two linked disacharide pentapeptide murein units (uncrosslinked, middle of chain) <=> Bactoprenyl diphosphate + three linked disacharide pentapeptide murein units (uncrosslinked, middle of chain)  (cytosol)

247. murein crosslinking transpeptidase 1A:(A2pm->D-ala) (periplasm)
   three linked disacharide pentapeptide murein units (uncrosslinked, middle of chain) <=> 2 D-Alanine + three disacharide linked murein units (pentapeptide crosslinked tetrapeptide (A2pm->D-ala) tetrapeptide corsslinked tetrapeptide (A2pm->D-ala)) (middle of chain)  (cytosol)

248. murein D,D-carboxypeptidase (murein5px4p) (periplasm), EC 3.4.16.4
   H2O + two disacharide linked murein units, pentapeptide crosslinked tetrapeptide (A2pm->D-ala) (middle of chain) <=> D-Alanine + two disacharide linked murein units, tetrapeptide corsslinked tetrapeptide (A2pm->D-ala) (middle of chain)  (cytosol)

249. murein D,D-carboxypeptidase (murein5px4px4p) (periplasm), EC 3.4.16.4
   H2O + three disacharide linked murein units (pentapeptide crosslinked tetrapeptide (A2pm->D-ala) tetrapeptide corsslinked tetrapeptide (A2pm->D-ala)) (middle of chain) <=> D-Alanine + three disacharide linked murein units (tetrapeptide crosslinked tetrapeptide (A2pm->D-ala) & tetrapeptide corsslinked tetrapeptide (A2pm->D-ala)) (middle of chain)  (cytosol)

250. murein D,D-carboxypeptidase (murein5p5p) (periplasm), EC 3.4.16.4
   H2O + two linked disacharide pentapeptide murein units (uncrosslinked, middle of chain) <=> D-Alanine + two linked disacharide pentapeptide and tetrapeptide murein units (uncrosslinked, middle of chain)  (cytosol)

251. murein D,D-carboxypeptidase (murein5p4p) (periplasm), EC 3.4.16.4
   H2O + two linked disacharide pentapeptide and tetrapeptide murein units (uncrosslinked, middle of chain) <=> D-Alanine + two linked disacharide tetrapeptide murein units (uncrosslinked, middle of chain)  (cytosol)

252. murein D,D-carboxypeptidase (murein5p3p) (periplasm), EC 3.4.16.4
   H2O + two linked disacharide pentapeptide and tripeptide murein units (uncrosslinked, middle of chain) <=> D-Alanine + two linked disacharide tetrapeptide and tripeptide murein units (uncrosslinked, middle of chain)  (cytosol)

253. murein L,D-carboxypeptidase (murein4p4p) (periplasm), EC 3.4.17.13
   H2O + two linked disacharide tetrapeptide murein units (uncrosslinked, middle of chain) <=> D-Alanine + two linked disacharide tetrapeptide and tripeptide murein units (uncrosslinked, middle of chain)  (cytosol)

254. murein L,D-carboxypeptidase (murein4p3p) (periplasm), EC 3.4.17.13
   H2O + two linked disacharide tetrapeptide and tripeptide murein units (uncrosslinked, middle of chain) <=> D-Alanine + two linked disacharide tripeptide murein units (uncrosslinked, middle of chain)  (cytosol)

255. murein D,D-endopeptidase (murein5px4p) (periplasm)
   H2O + two disacharide linked murein units, pentapeptide crosslinked tetrapeptide (A2pm->D-ala) (middle of chain) <=> two linked disacharide pentapeptide and tetrapeptide murein units (uncrosslinked, middle of chain)  (cytosol)

256. 5'-ribonucleotide phosphohydrolase, EC 3.1.3.5
   H2O + 5'-Ribonucleotide => Phosphate + H+ + Ribonucleoside  (cytosol)

257. S-prenyl-L-cysteine:oxygen oxidoreductase, EC 1.8.3.5
   H2O + O2 + Prenyl-L-cysteine => H2O2 + L-Cysteine + Prenal  (cytosol)

258. O-Succinyl-L-homoserine succinate-lyase (adding cysteine), EC 2.5.1.48, 4.2.99.9
   Succinate + Cystathionine <=> L-Cysteine + O-Succinyl-L-homoserine  (cytosol)

259. phosphopantothenate-cysteine ligase, EC 6.3.2.5
   CTP + L-Cysteine + 4-phosphopantothenate => Phosphate + H+ + CDP + (R)-4'-Phosphopantothenoyl-L-cysteine  (cytosol)

260. FACOAL140(ISO), EC 6.2.1.3
   ATP + CoA + H+ + fa1 => PPi + AMP + fa1coa  (cytosol)

261. FACOAL150(anteiso), EC 6.2.1.3
   ATP + CoA + H+ + fa4 => PPi + AMP + fa4coa  (cytosol)

262. FACOAL150(ISO), EC 6.2.1.3
   ATP + CoA + H+ + fa3 => PPi + AMP + fa3coa  (cytosol)

263. FACOAL160(ISO), EC 6.2.1.3
   ATP + CoA + H+ + fa6 => PPi + AMP + fa6coa  (cytosol)

264. FACOAL170(anteiso), EC 6.2.1.3
   ATP + CoA + H+ + fa12 => PPi + AMP + fa12coa  (cytosol)

265. FACOAL170(ISO), EC 6.2.1.3
   ATP + CoA + H+ + fa11 => PPi + AMP + fa11coa  (cytosol)

266. cpd00155 phosphorylase, EC 2.4.1.1
   Phosphate + H+ + Glycogen <=> Glucose-1-phosphate + glycogen(n-1)  (cytosol)

267. glycogen phosphorylase, EC 2.4.1.1
   Phosphate + H+ + branching glycogen <=> Glucose-1-phosphate + glycogen(n-1)branch  (cytosol)

268. Chloride:hydrogen-peroxide oxidoreductase, EC 1.11.1.10
   H2O2 + 2 Cl- + 2 RH <=> 2 H2O + 2 RCl  (cytosol)

269. chloride:hydrogen-peroxide oxidoreductase, EC 1.11.1.10
   H2O2 + Cl- + RH <=> 2 H2O + RCl  (cytosol)

270. rxn05778, EC 1.4.1.1, 1.4.1.2, 1.4.1.3, 1.4.1.4, 1.4.1.5, 1.4.1.7, 1.4.1.8, 1.4.1.9, 1.4.1.10, 1.4.1.12, 1.4.1.15, 1.4.1.19, 1.4.1.20
   NADH + NH3 + 2-Oxo acid => H2O + NAD + alpha-Amino acid  (cytosol)

271. rxn05779, EC 1.4.1.1, 1.4.1.2, 1.4.1.3, 1.4.1.4, 1.4.1.5, 1.4.1.7, 1.4.1.8, 1.4.1.9, 1.4.1.10, 1.4.1.12, 1.4.1.15, 1.4.1.19, 1.4.1.20
   NADPH + NH3 + 2-Oxo acid => H2O + NADP + alpha-Amino acid  (cytosol)

272. Aldehyde:NAD+ oxidoreductase, EC 1.2.1.3
   H2O + NAD + RCHO => NADH + Carboxylic acid + 2 H+  (cytosol)

273. 3-Acylpyruvate acylhydrolase, EC 3.7.1.5
   H2O + 3-Acylpyruvate => Pyruvate + Carboxylic acid + H+  (cytosol)

274. Secondary_alcohol:NAD+ oxidoreductase, EC 1.1.1.1
   NADH + H+ + Ketone => NAD + Secondary alcohol  (cytosol)

275. primary_alcohol:NADP+ oxidoreductase, EC 1.1.1.2, 1.1.1.71
   NADPH + H+ + RCHO => NADP + 1-Alcohol  (cytosol)

276. Orthophosphoric-monoester phosphohydrolase (alkaline optimum), EC 3.1.3.1, 3.1.3.2
   H2O + Phosphate monoester => Phosphate + Alcohol + H+  (cytosol)

277. thiol-containing-reductant:hydroperoxide oxidoreductase, EC 1.11.1.15
   H2O + Alcohol + R-S-S-R => 2 RSH + ROOH  (cytosol)

278. thiol-containing-reductant:hydroperoxide oxidoreductase, EC 1.11.1.15
   2 RSH + ROOH <=> H2O + ROH + R-S-S-R  (cytosol)

279. Dethiobiotin:sulfur sulfurtransferase, EC 2.8.1.6
   2 S-Adenosyl-L-methionine + S + Dethiobiotin => 2 L-Methionine + BIOT + 2 5'-Deoxyadenosine  (cytosol)

280. Formate acetyltransferase-glycine, EC 1.97.1.4
   S-Adenosyl-L-methionine + Dihydroflavodoxin + [Formate C-acetyltransferase]-glycine <=> L-Methionine + 5'-Deoxyadenosine + Flavodoxin semiquinone + [Formate C-acetyltransferase]-glycin-2-yl radical  (cytosol)

281. L-methionine:thioredoxin-disulfide S-oxidoreductase, EC 1.8.4.11, 1.8.4.13
   H2O + L-Methionine + trdox <=> trdrd + L-Methionine (S)-S-oxide  (cytosol)

282. APSPTi, EC 1.8.4.10
   APS + trdrd => AMP + Sulfite + trdox  (cytosol)

283. peptide-L-methionine:thioredoxin-disulfide S-oxidoreductase, EC 1.8.4.11
   H2O + trdox + Peptide-L-methionine <=> trdrd + Peptide-L-methionine (S)-S-oxide  (cytosol)

284. cysteine synthase (Thiosulfate), EC 4.2.99.8, 2.5.1.47, 2.5.1.49
   H2S2O3 + O-Acetyl-L-serine + trdrd => Acetate + Sulfite + L-Cysteine + trdox  (cytosol)

285. peptide-methionine:thioredoxin-disulfide S-oxidoreductase, EC 1.8.4.12
   H2O + trdox + Peptide-L-methionine <=> trdrd + Peptide-L-methionine (R)-S-oxide  (cytosol)

286. 2'-Deoxyribonucleoside diphosphate:oxidized-thioredoxin, EC 1.17.4.1
   trdrd + Ribonucleoside diphosphate => H2O + 2'-Deoxyribonucleoside diphosphate + trdox  (cytosol)

287. L-methionine:thioredoxin-disulfide S-oxidoreductase [L-methionine, EC 1.8.4.14
   H2O + L-Methionine + trdox <=> trdrd + L-Methionine (R)-S-oxide  (cytosol)

288. 2'-Deoxyribonucleoside triphosphate:oxydized-thioredoxin, EC 1.17.4.2
   Ribonucleoside triphosphate + trdrd => H2O + 2'-Deoxyribonucleoside triphosphate + trdox  (cytosol)

289. L-Histidinal:NAD+ oxidoreductase, EC 1.1.1.23
   2 NADH + H+ + L-Histidine => H2O + 2 NAD + L-Histidinal  (cytosol)

290. 2-Lysophosphatidylcholine acylhydrolase, EC 3.1.1.5
   2 H2O + Lecithin => 2 Carboxylic acid + 2 H+ + Glycerophosphocholine  (cytosol)

291. Phosphatidylcholine 2-acylhydrolase, EC 3.1.1.4
   H2O + Lecithin => Carboxylic acid + H+ + 2-Lysolecithin  (cytosol)

292. Phosphatidylcholine 1-acylhydrolase, EC 3.1.1.32
   H2O + Lecithin => Carboxylic acid + H+ + 3-Lysolecithin  (cytosol)

293. 2-Acyl-sn-glycero-3-phosphocholine acylhydrolase, EC 3.1.1.5
   H2O + 3-Lysolecithin => Carboxylic acid + H+ + Glycerophosphocholine  (cytosol)

294. Phosphatidylcholine:retinol-(cellular-retinol-binding-protein), EC 2.3.1.135
   Lecithin + Retinol-(cellular-retinol-binding-protein) <=> 3-Lysolecithin + Retinyl-ester-(cellular-retinol-binding-protein)  (cytosol)

295. 2,3-Dimethylmalate pyruvate-lyase, EC 4.1.3.32
   (2R,3S)-2,3-Dimethylmalate => Pyruvate + Propionate  (cytosol)

296. triacylglycerol acylhydrolase, EC 3.1.1.3, 3.1.1.34, 3.1.1.79
   H2O + Triglyceride => Carboxylic acid + H+ + 1,2-Diacyl-sn-glycerol  (cytosol)

297. 1,2-Diacyl-sn-glycerol acylhydrolase, EC 3.1.1.3
   H2O + 1,2-Diacyl-sn-glycerol => Carboxylic acid + H+ + 2-Glyceride  (cytosol)

298. acyl-[acyl-carrier-protein]:NAD+ oxidoreductase, EC 1.3.1.9
   NADH + H+ + trans-2,3-Dehydroacyl-[acyl-carrier protein] => NAD + Acyl-[acyl-carrier protein]  (cytosol)

299. Acyl-[acyl-carrier protein]:NADP+ oxidoreductase (A-specific), EC 1.3.1.10, 1.3.1.39
   NADPH + H+ + trans-2,3-Dehydroacyl-[acyl-carrier protein] => NADP + Acyl-[acyl-carrier protein]  (cytosol)

300. NADH:ubiquinone oxidoreductase, EC 1.6.5.3
   NADH + H+ + Q => NAD + QH2  (cytosol)

301. rxn06285, EC 2.1.1.72
   S-Adenosyl-L-methionine + DNA adenine => S-Adenosyl-homocysteine + H+ + DNA 6-methylaminopurine  (cytosol)

302. S-Adenosyl-L-methionine:DNA-cytosine N-methyltransferase, EC 2.1.1.113
   S-Adenosyl-L-methionine + DNA cytosine => S-Adenosyl-homocysteine + H+ + DNA N4-methylcytosine  (cytosol)

303. tRNA-uridine uracilmutase, EC 5.4.99.12
   tRNA uridine => tRNA pseudouridine  (cytosol)

304. Plasmenylcholine 2-acylhydrolase, EC 3.1.1.4
   H2O + Plasmenylcholine => H+ + 1-Alkenylglycerophosphocholine + Alkanate  (cytosol)

305. 1-(1-Alkenyl)-sn-glycero-3-phosphocholine acylhydrolase, EC 3.1.1.5
   H2O + 1-Alkenylglycerophosphocholine => H+ + Glycerophosphocholine + Alkenate  (cytosol)

306. S-Adenosyl-L-methionine:unsaturated-phospholipid methyltransferase, EC 2.1.1.79
   S-Adenosyl-L-methionine + Phospholipid olefinic fatty acid => S-Adenosyl-homocysteine + H+ + Phospholipid cyclopropane fatty acid  (cytosol)

307. ADP-D-ribosyl-[dinitrogen reductase] ADPribosylhydrolase, EC 3.2.2.24
   H2O + ADP-D-ribosyl-[dinitrogen reductase] <=> ADP-D-ribose + [Dinitrogen reductase]  (cytosol)

308. 5,10-Methylenetetrahydrofolate:tRNA-UpsiC, EC 2.1.1.74
   5-10-Methylenetetrahydrofolate + FADH2 + tRNA UpsiC => FAD + Tetrahydrofolate + tRNA TpsiC  (cytosol)

309. tRNA-guanine:queuine tRNA-ribosyltransferase, EC 2.4.2.29
   Base Q + tRNA guanine => H+ + Guanine + tRNA queuine  (cytosol)

310. Monoamide of a dicarboxylic acid amidohydrolase, EC 3.5.1.3
   H2O + Monoamide of a dicarboxylic acid => NH3 + Dicarboxylate  (cytosol)

311. UDPglucose:poly(glycerol-phosphate) alpha-D-glucosyltransferase, EC 2.4.1.52
   UDP-glucose + (Glycerophosphate)n <=> UDP + alpha-D-Glucosylpoly(glycerol phosphate)  (cytosol)

312. S-(2-Hydroxyacyl)glutathione hydrolase, EC 3.1.2.6
   H2O + S-(2-Hydroxyacyl)glutathione => GSH + 2-Hydroxy carboxylate  (cytosol)

313. S-Adenosyl-L-methionine:protein-L-isoaspartate O-methyltransferase, EC 2.1.1.77
   S-Adenosyl-L-methionine + Protein L-isoaspartate => S-Adenosyl-homocysteine + Protein L-isoaspartate methyl ester  (cytosol)

314. Aminoacyl-tRNA aminoacylhydrolase, EC 3.1.1.29
   H2O + N-Substituted aminoacyl-tRNA => H+ + tRNA + N-Substituted amino acid  (cytosol)

315. Digalactosyl-diacylglycerol galactohydrolase, EC 3.2.1.22
   H2O + DGDG => Galactose + MGDG  (cytosol)

316. UDP-N-acetyl-D-glucosamine:N-acetyl-D-glucosaminyl diphosphodolichol, EC 2.4.1.141
   UDP-N-acetylglucosamine + N-Acetyl-D-glucosaminyldiphosphodolichol <=> UDP + Chitobiosyldiphosphodolichol  (cytosol)

317. D-Galactosyl-N-acetyl-D-galactosaminyl-(N-acetylneuraminyl)-D-, EC 3.2.1.23
   H2O + GM1 => Galactose + GM2  (cytosol)

318. Cyanoglycoside glucohydrolase, EC 3.2.1.21
   H2O + Cyanoglycoside => D-Glucose + Cyanohydrin  (cytosol)

319. rxn06889, EC 1.1.1.1
   cis-3-Chloro-2-propene-1-ol => 2 H+ + cis-3-Chloroallyl aldehyde  (cytosol)

320. Formyl-L-methionyl peptide amidohydrolase, EC 3.5.1.88
   H2O + Formyl-L-methionyl peptide <=> Formate + H+ + Methionyl peptide  (cytosol)

321. rubredoxin:superoxide oxidoreductase, EC 1.15.1.2
   2 H+ + O2- + Reduced rubredoxin <=> H2O2 + Oxidized rubredoxin  (cytosol)

322. rxn07056, EC 3.5.1.1, 3.5.1.2, 3.5.1.3, 3.5.1.4, 3.5.1.5, 3.5.1.6, 3.5.1.12, 3.5.1.19, 3.5.1.20, 3.5.1.29, 3.5.1.30, 3.5.1.35, 3.5.1.38, 3.5.1.42, 3.5.1.43, 3.5.1.44
   H2O + Amide => NH3 + Carboxylic acid  (cytosol)